One subsystem of 29332.0 (lanl/friendlyNets), a genome-scale metabolic model of Domibacillus aminovorans: 15 reactions and 10 genes.
The model file names no subsystems; reactions are grouped by the subsystem or pathway that their identifiers have in BiGG, VMH, KEGG or MetaCyc, so a group may be only a fragment of its pathway.

1. CoA:apo-[acyl-carrier-protein] pantetheinephosphotransferase, EC 2.7.8.-, 2.7.8.7
   apo-ACP + CoA <=> Adenosine 3-5-bisphosphate + ACP  (cytosol)
   Genes: WP_018395447.1

2. ATP:pantothenate 4'-phosphotransferase, EC 2.7.1.33
   PAN + ATP => ADP + H+ + 4-phosphopantothenate  (cytosol)
   Genes: WP_018395117.1

3. (R)-4'-Phosphopantothenate:L-cysteine ligase, EC 6.3.2.5
   CTP + L-Cysteine + 4-phosphopantothenate => (R)-4'-Phosphopantothenoyl-L-cysteine + PPi + CMP + 2 H+  (cytosol)
   Genes: WP_018392298.1

4. N-[(R)-4'-Phosphopantothenoyl]-L-cysteine carboxy-lyase, EC 4.1.1.36
   H+ + (R)-4'-Phosphopantothenoyl-L-cysteine => CO2 + Phosphopantetheine  (cytosol)
   Genes: WP_018392298.1

5. ATP:pantetheine-4'-phosphate adenylyltransferase, EC 2.7.7.3
   Phosphopantetheine + ATP => PPi + Dephospho-CoA  (cytosol)
   Genes: WP_018393391.1 or WP_018392248.1

6. ATP:dephospho-CoA 3'-phosphotransferase, EC 2.7.1.24
   Dephospho-CoA + ATP => ADP + CoA + H+  (cytosol)
   Genes: WP_018394135.1

7. (R)-4'-Phosphopantothenate:L-cysteine ligase, EC 6.3.2.5, 6.3.2.51
   ATP + L-Cysteine + 4-phosphopantothenate => PPi + AMP + 2 H+ + (R)-4'-Phosphopantothenoyl-L-cysteine  (cytosol)
   Genes: WP_018392298.1

8. ATP:pantothenate 4'-phosphotransferase, EC 2.7.1.33
   N-Pantothenoylcysteine + ATP => ADP + H+ + (R)-4'-Phosphopantothenoyl-L-cysteine  (cytosol)
   Genes: WP_018395117.1

9. (R)-Pantoate:NADP+ 2-oxidoreductase, EC 1.1.1.169
   Pantoate + NADP <=> 2-Dehydropantoate + NADPH + H+  (cytosol)
   Genes: WP_063975315.1

10. 5,10-Methylenetetrahydrofolate:3-methyl-2-oxobutanoate hydroxymethyltransferase, EC 2.1.2.11
   H2O + 3-Methyl-2-oxobutanoate + 5-10-Methylenetetrahydrofolate <=> Tetrahydrofolate + 2-Dehydropantoate  (cytosol)
   Genes: WP_018393766.1

11. ATP:pantothenate 4'-phosphotransferase, EC 2.7.1.33, 2.7.1.34
   Pantetheine + ATP => ADP + H+ + Phosphopantetheine  (cytosol)
   Genes: WP_018395117.1

12. 2,3-Dihydroxy-3-methylbutanoate:NADP+ oxidoreductase (isomerizing), EC 1.1.1.86
   ALCTT + NADPH + H+ <=> NADP + 2,3-Dihydroxy-isovalerate  (cytosol)
   Genes: WP_018391730.1

13. 2,3-Dihydroxy-3-methylbutanoate hydro-lyase, EC 4.2.1.9
   2,3-Dihydroxy-isovalerate => 3-Methyl-2-oxobutanoate + H2O  (cytosol)
   Genes: WP_018391727.1

14. ATP:(R)-pantoate 4-phosphotransferase, EC 2.7.1.169
   ATP + Pantoate => ADP + H+ + (2R)-2-hydroxy-3,3-dimethyl-4-(phosphonatooxy)butanoate  (cytosol)

15. (R)-4-phosphopantoate:beta-alanine ligase (AMP-forming), EC 6.3.2.36
   (2R)-2-hydroxy-3,3-dimethyl-4-(phosphonatooxy)butanoate + ATP + beta-Alanine => PPi + AMP + 2 H+ + 4-phosphopantothenate  (cytosol)

Genes: WP_018392298.1, WP_018391727.1, WP_018394135.1, WP_018393391.1, WP_018392248.1, WP_018395447.1, WP_018395117.1, WP_063975315.1, WP_018393766.1, WP_018391730.1

Subsystem: Pantothenate and CoA biosynthesis